Cardiolipin Biosynthesis CL(20:3(11Z,14Z,17Z)/18:1(9Z)/18:4(6Z,9Z,12Z,15Z)/22:6(4Z,7Z,10Z,13Z,16Z,19Z)) (SMP0699463)

Organism: Rattus norvegicus
Category: Metabolite Pathway / Metabolic

Description
Cardiolipin (CL) is an important component of the inner mitochondrial membrane where it constitutes about 20% of the total lipid composition. It is essential for the optimal function of numerous enzymes that are involved in mitochondrial energy metabolism (Wikipedia). Cardiolipin biosynthesis occurs mainly in the mitochondria, but there also exists an alternative synthesis route for CDP-diacylglycerol that takes place in the endoplasmic reticulum. This second route may supplement this pathway. All membrane-localized enzymes are coloured dark green in the image. First, dihydroxyacetone phosphate (or glycerone phosphate) from glycolysis is used by the cytosolic enzyme glycerol-3-phosphate dehydrogenase [NAD(+)] to synthesize sn-glycerol 3-phosphate. Second, the mitochondrial outer membrane enzyme glycerol-3-phosphate acyltransferase esterifies an acyl-group to the sn-1 position of sn-glycerol 3-phosphate to form 1-acyl-sn-glycerol 3-phosphate (lysophosphatidic acid or LPA). Third, the enzyme 1-acyl-sn-glycerol-3-phosphate acyltransferase converts LPA into phosphatidic acid (PA or 1,2-diacyl-sn-glycerol 3-phosphate) by esterifying an acyl-group to the sn-2 position of the glycerol backbone. PA is then transferred to the inner mitochondrial membrane to continue cardiolipin synthesis. Fourth, magnesium-dependent phosphatidate cytidylyltransferase catalyzes the conversion of PA into CDP-diacylglycerol. Fifth, CDP-diacylglycerol--glycerol-3-phosphate 3-phosphatidyltransferase synthesizes phosphatidylglycerophosphate (PGP). Sixth, phosphatidylglycerophosphatase and protein-tyrosine phosphatase dephosphorylates PGP to form phosphatidylglycerol (PG). Last, cardiolipin synthase catalyzes the synthesis of cardiolipin by transferring a phosphatidyl group from a second CDP-diacylglycerol to PG. It requires a divalent metal cation cofactor.

References
PMID 15057822, PMID 22673903, PMID 15489334, PMID 15632090